Dialister_succinatiphilus (ChildrenGutMicrobialGEMs): D-Glutamine and D-glutamate metabolism
Organism: Dialister succinatiphilus
3 reactions.

1. L-Glutamate racemase (rxn00193), EC 5.1.1.3
   L-Glutamate ⇌ D-Glutamate  (cyrosol)

2. UDP-N-acetylmuramoyl-L-alanine:D-glutamate ligase(ADP-forming) (rxn02008), EC 6.3.2.9
   ATP + D-Glutamate + UDP-N-acetylmuramoyl-L-alanine → H+ + Phosphate + ADP + UDP-N-acetylmuramoyl-L-alanyl-D-glutamate  (cyrosol)

3. UDP-N-acetylmuramate:L-alanine ligase (ADP-forming) (rxn02286), EC 6.3.2.8
   L-Alanine + ATP + UDP-MurNAc → H+ + Phosphate + ADP + UDP-N-acetylmuramoyl-L-alanine  (cyrosol)